iGC535 (cristalzucsd/Nitrosomonaseuropaea): Valine, leucine, and isoleucine metabolism
Organism: an organism or community that the file does not name
15 reactions and 10 genes.
The model file names no subsystems; reactions are grouped by the subsystem or pathway that their identifiers have in BiGG, VMH, KEGG or MetaCyc, so a group may be only a fragment of its pathway.

1. Acetolactate synthase (ACLS), EC 2.2.1.6
   H+ + 2 Pyruvate → (S)-2-Acetolactate + CO2  (cytosol)
   Genes: ALW85_RS06895 and ALW85_RS06900

2. Ketol-acid reductoisomerase (2,3-dihydroxy-3-methylbutanoate) (KARA1), EC 1.1.1.383, 1.1.1.86
   (R)-2,3-Dihydroxy-3-methylbutanoate + NADP+ ⇌ (S)-2-Acetolactate + H+ + NADPH  (cytosol)
   Genes: ALW85_RS06890

3. Dihydroxy-acid dehydratase (2,3-dihydroxy-3-methylbutanoate) (DHAD1), EC 4.2.1.9
   (R)-2,3-Dihydroxy-3-methylbutanoate → 3-Methyl-2-oxobutanoate + H2O  (cytosol)
   Genes: ALW85_RS00570

4. 2-isopropylmalate synthase (IPPS), EC 2.3.3.13
   3-Methyl-2-oxobutanoate + Acetyl-CoA + H2O → 3-Carboxy-3-hydroxy-4-methylpentanoate + CoA + H+  (cytosol)
   Genes: ALW85_RS06875

5. 2-isopropylmalate hydratase (IPPMIb), EC 4.2.1.33
   2-Isopropylmaleate + H2O ⇌ 3-Carboxy-3-hydroxy-4-methylpentanoate  (cytosol)
   Genes: (ALW85_RS03580 and ALW85_RS03590) or ALW85_RS03595

6. Valine transaminase (VALTA), EC 2.6.1.42, 2.6.1.6
   2-Oxoglutarate + L-Valine ⇌ 3-Methyl-2-oxobutanoate + L-Glutamate  (cytosol)
   Genes: ALW85_RS09855

7. Isoleucine transaminase (ILETA), EC 2.6.1.42
   2-Oxoglutarate + L-Isoleucine ⇌ (S)-3-Methyl-2-oxopentanoate + L-Glutamate  (cytosol)
   Genes: ALW85_RS09855

8. Leucine transaminase (irreversible) (LEUTAi), EC 2.6.1.42, 2.6.1.6, 2.6.1.67
   4-Methyl-2-oxopentanoate + L-Glutamate → 2-Oxoglutarate + L-Leucine  (cytosol)
   Genes: ALW85_RS09855

9. 3-isopropylmalate dehydrogenase (IPMD), EC 1.1.1.85
   3-Carboxy-2-hydroxy-4-methylpentanoate + NAD+ → 3-Carboxy-4-methyl-2-oxopentanoate + H+ + NADH  (cytosol)
   Genes: ALW85_RS03595

10. 2-Oxo-4-methyl-3-carboxypentanoate decarboxylation (OMCDC), EC 1.1.1.85
   3-Carboxy-4-methyl-2-oxopentanoate + H+ → 4-Methyl-2-oxopentanoate + CO2  (cytosol)
   Genes: ALW85_RS03595

11. 3-isopropylmalate dehydratase (IPPMIa), EC 4.2.1.33
   3-Carboxy-2-hydroxy-4-methylpentanoate ⇌ 2-Isopropylmaleate + H2O  (cytosol)
   Genes: (ALW85_RS03580 and ALW85_RS03590) or ALW85_RS03595

12. L-threonine deaminase (THRD_L), EC 4.3.1.19
   L-Threonine → 2-Oxobutanoate + Ammonium  (cytosol)
   Genes: ALW85_RS03660

13. 2-aceto-2-hydroxybutanoate synthase (ACHBS), EC 2.2.1.6
   2-Oxobutanoate + H+ + Pyruvate → (S)-2-Aceto-2-hydroxybutanoate + CO2  (cytosol)
   Genes: ALW85_RS06895 and ALW85_RS06900

14. Ketol-acid reductoisomerase (2-Acetolactate) (KARA2), EC 1.1.1.86
   (S)-2-Aceto-2-hydroxybutanoate + H+ + NADPH ⇌ (R)-2,3-Dihydroxy-3-methylpentanoate + NADP+  (cytosol)
   Genes: ALW85_RS06890

15. Dihydroxy-acid dehydratase (2,3-dihydroxy-3-methylpentanoate) (DHAD2), EC 4.2.1.9
   (R)-2,3-Dihydroxy-3-methylpentanoate → (S)-3-Methyl-2-oxopentanoate + H2O  (cytosol)
   Genes: ALW85_RS00570

Genes: ALW85_RS06895, ALW85_RS06900, ALW85_RS00570, ALW85_RS09855, ALW85_RS03595, ALW85_RS03580, ALW85_RS03590, ALW85_RS06875, ALW85_RS06890, ALW85_RS03660